glutaryl-CoA degradation in Nostoc punctiforme
Subsystem of Nostoc-punctiforme (paromita98/RECONSTRUCTION-OF-GENOME-SCALE-METABOLIC-MODEL), a genome-scale metabolic model of Nostoc punctiforme. It holds 22 reactions and 1 gene.

1. Acetyl-CoA:acetyl-CoA C-acetyltransferase (rxn00178_c0), EC 2.3.1.16, 2.3.1.9
   2 Acetyl-CoA ⇌ CoA + Acetoacetyl-CoA  (cytosol)
   KEGG R00238; MetaNetX MNXR95194

2. (S)-3-Hydroxybutanoyl-CoA:NAD+ oxidoreductase (rxn01451_c0), EC 1.1.1.35
   NAD + (S)-3-Hydroxybutyryl-CoA ⇌ H+ + NADH + Acetoacetyl-CoA  (cytosol)
   Genes: NC_010628_1_4313348_4312551
   KEGG R01975; MetaNetX MNXR100541

3. butanoyl-CoA:acetyl-CoA C-butanoyltransferase (rxn00874_c0), EC 2.3.1.16
   Acetyl-CoA + Butyryl-CoA ⇌ CoA + 3-Oxohexanoyl-CoA  (cytosol)
   KEGG R01177; MetaNetX MNXR95196

4. (S)-Hydroxyhexanoyl-CoA:NAD+ oxidoreductase (rxn03249_c0), EC 1.1.1.35
   NAD + (S)-Hydroxyhexanoyl-CoA ⇌ H+ + NADH + 3-Oxohexanoyl-CoA  (cytosol)
   Genes: NC_010628_1_4313348_4312551
   KEGG R04748; MetaNetX MNXR100543

5. Glutaryl-CoA:(acceptor) 2,3-oxidoreductase (decarboxylating) (rxn01802_c0), EC 1.3.8.6
   H+ + FAD + Glutaryl-CoA → CO2 + Crotonyl-CoA + FADH2  (cytosol)
   KEGG R02487; MetaNetX MNXR100293

6. (S)-3-Hydroxyhexadecanoyl-CoA:NAD+ oxidoreductase (rxn03239_c0), EC 1.1.1.35
   NAD + (S)-3-Hydroxyhexadecanoyl-CoA ⇌ H+ + NADH + 3-Oxopalmitoyl-CoA  (cytosol)
   Genes: NC_010628_1_4313348_4312551
   KEGG R04737; MetaNetX MNXR100548

7. (S)-3-Hydroxydodecanoyl-CoA:NAD+ oxidoreductase (rxn03242_c0), EC 1.1.1.35
   NAD + (S)-3-Hydroxydodecanoyl-CoA ⇌ H+ + NADH + 3-Oxododecanoyl-CoA  (cytosol)
   Genes: NC_010628_1_4313348_4312551
   KEGG R04741; MetaNetX MNXR100546

8. (S)-Hydroxydecanoyl-CoA:NAD+ oxidoreductase (rxn03244_c0), EC 1.1.1.35
   NAD + (S)-Hydroxydecanoyl-CoA ⇌ H+ + NADH + 3-Oxodecanoyl-CoA  (cytosol)
   Genes: NC_010628_1_4313348_4312551
   KEGG R04743; MetaNetX MNXR100545

9. (S)-Hydroxyoctanoyl-CoA:NAD+ oxidoreductase (rxn03246_c0), EC 1.1.1.35
   NAD + (S)-Hydroxyoctanoyl-CoA ⇌ H+ + NADH + 3-Oxooctanoyl-CoA  (cytosol)
   Genes: NC_010628_1_4313348_4312551
   KEGG R04745; MetaNetX MNXR100544

10. 3alpha,7alpha,24-trihydroxy-5beta-cholestanoyl-CoA:NAD+ oxidoreductase (rxn03287_c0), EC 1.1.1.35
   NAD + 3alpha,7alpha,24-Trihydroxy-5beta-cholestanoyl-CoA ⇌ H+ + NADH + 3alpha,7alpha-Dihydroxy-5beta-24-oxocholestanoyl-CoA  (cytosol)
   Genes: NC_010628_1_4313348_4312551
   KEGG R04810; MetaNetX MNXR109134

11. 3alpha,7alpha,12alpha,24-tetrahydroxy-5beta-cholestanoyl-CoA:NAD+ oxidoreductase (rxn03289_c0), EC 1.1.1.35
   NAD + 3alpha,7alpha,12alpha,24-Tetrahydroxy-5beta-cholestanoyl-CoA ⇌ H+ + NADH + 3alpha,7alpha,12alpha-Trihydroxy-5beta-24-oxocholestanoyl-CoA  (cytosol)
   Genes: NC_010628_1_4313348_4312551
   KEGG R04812; MetaNetX MNXR109136

12. 3alpha,7alpha,12alpha,24-tetrahydroxy-5beta-cholestanoyl-CoA:NAD+ oxidoreductase (rxn15495_c0), EC 1.1.1.35
   NAD + (24R,25R)-3alpha,7alpha,12alpha,24-Tetrahydroxy-5beta-cholestan-26- oyl-CoA ⇌ H+ + NADH + 3alpha,7alpha,12alpha-Trihydroxy-5beta-24-oxocholestanoyl-CoA  (cytosol)
   Genes: NC_010628_1_4313348_4312551

13. (3S)-3-Hydroxyacyl-CoA:NAD+ oxidoreductase (rxn03860_c0), EC 1.1.1.35
   NAD + (Hydroxymethylphenyl)succinyl-CoA ⇌ H+ + NADH + Benzoylsuccinyl-CoA  (cytosol)
   Genes: NC_010628_1_4313348_4312551
   KEGG R05575; MetaNetX MNXR109693

14. (S)-3-hydroxyacyl-CoA:NAD+ oxidoreductase (rxn04750_c0), EC 1.1.1.35
   H+ + NADH + 3-Oxoadipyl-CoA → NAD + (3S)-3-Hydroxyadipyl-CoA  (cytosol)
   Genes: NC_010628_1_4313348_4312551
   KEGG R06941; MetaNetX MNXR100555

15. (3S)-3-Hydroxyacyl-CoA:NAD+ oxidoreductase (rxn06037_c0), EC 1.1.1.35
   NAD + (S)-3-Hydroxyacyl-CoA ⇌ H+ + NADH + 3-Oxoacyl-CoA  (cytosol)
   Genes: NC_010628_1_4313348_4312551
   KEGG R01778; MetaNetX MNXR100551

16. (S)-3-Hydroxytetradecanoyl-CoA:NAD+ oxidoreductase (rxn06777_c0), EC 1.1.1.35
   H+ + NADH + 3-Oxotetradecanoyl-CoA → NAD + (S)-3-Hydroxytetradecanoyl-CoA  (cytosol)
   Genes: NC_010628_1_4313348_4312551
   KEGG R04739; MetaNetX MNXR100547

17. rxn07680 (rxn07680_c0), EC 1.1.1.35
   NAD + 3-Hydroxy-OPC8-CoA ⇌ H+ + NADH + 3-Oxo-OPC8-CoA  (cytosol)
   Genes: NC_010628_1_4313348_4312551
   KEGG R07890; MetaNetX MNXR111473

18. rxn07684 (rxn07684_c0), EC 1.1.1.35
   NAD + 3-Hydroxy-OPC6-CoA ⇌ H+ + NADH + 3-Oxo-OPC6-CoA  (cytosol)
   Genes: NC_010628_1_4313348_4312551
   KEGG R07894; MetaNetX MNXR111477

19. rxn07688 (rxn07688_c0), EC 1.1.1.35
   NAD + 3-Hydroxy-OPC4-CoA ⇌ H+ + NADH + 3-Oxo-OPC4-CoA  (cytosol)
   Genes: NC_010628_1_4313348_4312551
   KEGG R07898; MetaNetX MNXR111481

20. 3-hydroxy-5-methylhex-4-enoyl-CoA:NAD+ oxidoreductase (rxn07883_c0), EC 1.1.1.35
   NAD + 3-Hydroxy-5-methylhex-4-enoyl-CoA ⇌ H+ + NADH + 5-Methyl-3-oxo-4-hexenoyl-CoA  (cytosol)
   Genes: NC_010628_1_4313348_4312551
   KEGG R08094; MetaNetX MNXR111673

21. 3-hydroxyacyl-CoA dehydrogenase (3-oxooctadecanoyl-CoA) (rxn08700_c0), EC 1.1.1.35
   NAD + (S)-3-Hydroxyoctadecanoyl-CoA → H+ + NADH + 3-Oxostearoyl-CoA  (cytosol)
   Genes: NC_010628_1_4313348_4312551

22. 3-Hydroxy-2-methylpropanoate:NAD+ oxidoreductase (rxn15510_c0), EC 1.1.1.35
   NAD + (2R)-3-hydroxy-2-methylpropanoate ⇌ H+ + NADH + (2S)-2-methyl-3-oxopropanoate  (cytosol)
   Genes: NC_010628_1_4313348_4312551